Exchange and demand reactions in Prevotella intermedia
Subsystem of 28131.19 (emmamglass/ProbioticsAndWomensHealth), a genome-scale metabolic model of Prevotella intermedia. It holds 51 reactions.

Boundary reactions, extracellular, both ways: Mg; PAN; Ca2+; Inosine; Trithionate; Fe2+; L-Methionine; L-Tyrosine; Thiamin; Mn2+; Co2+; L-Tryptophan; L-Histidine; K+; L-Valine; L-Leucine; BIOT; L-Alanine; Deoxycytidine; Nitrate; Deoxyadenosine; L-Phenylalanine; Pyridoxol; Folate; Phosphate; Cl-; Nicotinamide; Na+; L-Cysteine; L-Proline; Citrulline; Sulfate; D-Fructose; Riboflavin; Nitrite; H+; H2O; Ubiquinol-8; D-glucose-6-phosphate; L-Arginine; L-Asparagine; L-Aspartate; L-Glutamine; L-Glutamate; Glycine; L-Isoleucine; L-Lysine; L-Serine; L-Threonine; D-Glucose.

Boundary reactions, cytosol, leaves the system: Biomass.